Pathway: Biosynthesis of secondary metabolites - Streptomyces huangiella (part 1 of 2)
KEGG pathway shug01110
Organism: Streptomyces huangiella (Prokaryotes > Bacteria > Actinomycetota > Streptomyces)
Projected from a reference pathway through KEGG orthologs, so not all of it need apply to this organism.
Only part of this genome's gene assignments is listed here.
Class: Pathway map

## Valine/isoleucine biosynthesis, pyruvate => valine / 2-oxobutanoate => isoleucine (module M00019, complete in this genome)
(1) Pyruvate <=> (S)-2-Acetolactate. (S)-2-Acetolactate + CO2 <=> 2 Pyruvate (R00226, EC 2.2.1.6). Catalysed by acetolactate synthase I/II/III large subunit: ABVG11_11760; acetolactate synthase I/III small subunit: ilvN (ABVG11_11755).
(2) (S)-2-Acetolactate <=> 3-Hydroxy-3-methyl-2-oxobutanoic acid (R05071, EC 1.1.1.86). Catalysed by ketol-acid reductoisomerase: ilvC (ABVG11_11750).
(3) 3-Hydroxy-3-methyl-2-oxobutanoic acid <=> (R)-2,3-Dihydroxy-3-methylbutanoate. (R)-2,3-Dihydroxy-3-methylbutanoate + NADP+ <=> 3-Hydroxy-3-methyl-2-oxobutanoic acid + NADPH + H+ (R04440, EC 1.1.1.86). Catalysed by ketol-acid reductoisomerase: ilvC.
* Alternative to steps 2-3: (S)-2-Acetolactate => (R)-2,3-Dihydroxy-3-methylbutanoate. (R)-2,3-Dihydroxy-3-methylbutanoate + NADP+ <=> (S)-2-Acetolactate + NADPH + H+ (R04439, EC 1.1.1.86). Catalysed by ketol-acid reductoisomerase: ilvC.
(4) (R)-2,3-Dihydroxy-3-methylbutanoate <=> 3-Methyl-2-oxobutanoic acid. (R)-2,3-Dihydroxy-3-methylbutanoate <=> 3-Methyl-2-oxobutanoic acid + H2O (R04441, EC 4.2.1.9). Catalysed by dihydroxy-acid dehydratase: ilvD (ABVG11_16905).
(5) 3-Methyl-2-oxobutanoic acid <=> L-Valine. Reaction R01214.
(6) New starting compound: 2-Oxobutanoate <=> (S)-2-Aceto-2-hydroxybutanoate. Pyruvate + 2-Oxobutanoate <=> (S)-2-Aceto-2-hydroxybutanoate + CO2 (R08648, EC 2.2.1.6). Catalysed by acetolactate synthase I/II/III large subunit: ABVG11_11760; acetolactate synthase I/III small subunit: ilvN.
(7) (S)-2-Aceto-2-hydroxybutanoate <=> (R)-3-Hydroxy-3-methyl-2-oxopentanoate (R05069, EC 1.1.1.86). Catalysed by ketol-acid reductoisomerase: ilvC.
(8) (R)-3-Hydroxy-3-methyl-2-oxopentanoate <=> (R)-2,3-Dihydroxy-3-methylpentanoate. (R)-2,3-Dihydroxy-3-methylpentanoate + NADP+ <=> (R)-3-Hydroxy-3-methyl-2-oxopentanoate + NADPH + H+ (R05068, EC 1.1.1.86). Catalysed by ketol-acid reductoisomerase: ilvC.
(9) (R)-2,3-Dihydroxy-3-methylpentanoate <=> (S)-3-Methyl-2-oxopentanoic acid. (R)-2,3-Dihydroxy-3-methylpentanoate <=> (S)-3-Methyl-2-oxopentanoic acid + H2O (R05070, EC 4.2.1.9). Catalysed by dihydroxy-acid dehydratase: ilvD.
(10) (S)-3-Methyl-2-oxopentanoic acid <=> L-Isoleucine. Reaction R02199.

## Histidine biosynthesis, PRPP => histidine (module M00026, complete in this genome)
(1) 5-Phospho-alpha-D-ribose 1-diphosphate <=> 1-(5-Phospho-D-ribosyl)-ATP. 1-(5-Phospho-D-ribosyl)-ATP + Diphosphate <=> ATP + 5-Phospho-alpha-D-ribose 1-diphosphate (R01071, EC 2.4.2.17). Catalysed by ATP phosphoribosyltransferase: hisG (ABVG11_07155).
(2) 1-(5-Phospho-D-ribosyl)-ATP <=> Phosphoribosyl-AMP. Reaction R04035.
(3) Phosphoribosyl-AMP <=> 5-(5-Phospho-D-ribosylaminoformimino)-1-(5-phosphoribosyl)-imidazole-4-carboxamide. Phosphoribosyl-AMP + H2O <=> 5-(5-Phospho-D-ribosylaminoformimino)-1-(5-phosphoribosyl)-imidazole-4-carboxamide (R04037, EC 3.5.4.19). Catalysed by phosphoribosyl-AMP cyclohydrolase: hisI (ABVG11_28015).
(4) 5-(5-Phospho-D-ribosylaminoformimino)-1-(5-phosphoribosyl)-imidazole-4-carboxamide <=> N-(5'-Phospho-D-1'-ribulosylformimino)-5-amino-1-(5''-phospho-D-ribosyl)-4-imidazolecarboxamide. Reaction R04640.
(5) N-(5'-Phospho-D-1'-ribulosylformimino)-5-amino-1-(5''-phospho-D-ribosyl)-4-imidazolecarboxamide <=> D-erythro-1-(Imidazol-4-yl)glycerol 3-phosphate. N-(5'-Phospho-D-1'-ribulosylformimino)-5-amino-1-(5''-phospho-D-ribosyl)-4-imidazolecarboxamide + L-Glutamine <=> D-erythro-1-(Imidazol-4-yl)glycerol 3-phosphate + 1-(5'-Phosphoribosyl)-5-amino-4-imidazolecarboxamide + L-Glutamate (R04558, EC 4.3.2.10). Catalysed by imidazole glycerol-phosphate synthase subunit HisF: hisF (ABVG11_27980); imidazole glycerol-phosphate synthase subunit HisH: hisH (ABVG11_27965).
(6) D-erythro-1-(Imidazol-4-yl)glycerol 3-phosphate <=> 3-(Imidazol-4-yl)-2-oxopropyl phosphate. Reaction R03457.
(7) 3-(Imidazol-4-yl)-2-oxopropyl phosphate <=> L-Histidinol phosphate. Reaction R03243.
(8) L-Histidinol phosphate <=> L-Histidinol. L-Histidinol phosphate + H2O <=> L-Histidinol + Orthophosphate (R03013, EC 3.1.3.15). Catalysed by histidinol-phosphatase: hisN (ABVG11_13235).
(9) L-Histidinol <=> L-Histidinal. L-Histidinol + NAD+ <=> L-Histidinal + NADH + H+ (R03012, EC 1.1.1.23). Catalysed by histidinol dehydrogenase: hisD (ABVG11_27945).
(10) L-Histidinal <=> L-Histidine. L-Histidinal + H2O + NAD+ <=> L-Histidine + NADH + H+ (R01163, EC 1.1.1.23). Catalysed by histidinol dehydrogenase: hisD.

## Heme biosynthesis, plants and bacteria, glutamate => heme (module M00121, complete in this genome)
(1) L-Glutamate <=> L-Glutamyl-tRNA(Glu). tRNA(Glu) + L-Glutamate + ATP <=> L-Glutamyl-tRNA(Glu) + Diphosphate + AMP (R05578, EC 6.1.1.17). Catalysed by glutamyl-tRNA synthetase: gltX (ABVG11_11620).
(2) L-Glutamyl-tRNA(Glu) <=> (S)-4-Amino-5-oxopentanoate. Reaction R04109.
(3) (S)-4-Amino-5-oxopentanoate <=> 5-Aminolevulinate. Reaction R02272.
(4) 5-Aminolevulinate <=> Porphobilinogen. 2 5-Aminolevulinate <=> Porphobilinogen + 2 H2O (R00036, EC 4.2.1.24). Catalysed by porphobilinogen synthase: hemB (ABVG11_16770).
(5) Porphobilinogen <=> Hydroxymethylbilane. 4 Porphobilinogen + H2O <=> Hydroxymethylbilane + 4 Ammonia (R00084, EC 2.5.1.61). Catalysed by hydroxymethylbilane synthase: hemC (ABVG11_09105), hemC (ABVG11_16780).
(6) Hydroxymethylbilane <=> Uroporphyrinogen III. Reaction R03165.
(7) Uroporphyrinogen III <=> Coproporphyrinogen III. Uroporphyrinogen III <=> Coproporphyrinogen III + 4 CO2 (R03197, EC 4.1.1.37). Catalysed by uroporphyrinogen decarboxylase: hemE (ABVG11_09895).
(8) Coproporphyrinogen III <=> Protoporphyrinogen IX. Reaction R03220 or R06895.
(9) Protoporphyrinogen IX <=> Protoporphyrin. Protoporphyrinogen IX + 3 Oxygen <=> Protoporphyrin + 3 Hydrogen peroxide (R03222, EC 1.3.3.4). Catalysed by protoporphyrinogen/coproporphyrinogen III oxidase: hemG (ABVG11_09880).
(10) Protoporphyrin <=> Heme. Reaction R00310.

## Ornithine-ammonia cycle (module M00978, complete in this genome)
(1) Ammonia <=> L-Glutamine. ATP + L-Glutamate + Ammonia <=> ADP + Orthophosphate + L-Glutamine (R00253, EC 6.3.1.2). Catalysed by glutamine synthetase: ABVG11_34570.
(2) L-Glutamine <=> Carbamoyl phosphate. 2 ATP + L-Glutamine + HCO3- + H2O <=> 2 ADP + Orthophosphate + L-Glutamate + Carbamoyl phosphate (R00575, EC 6.3.5.5). Catalysed by carbamoyl-phosphate synthase large subunit: carB (ABVG11_07325); carbamoyl-phosphate synthase small subunit: carA (ABVG11_07330).
(3) Carbamoyl phosphate <=> L-Citrulline. Carbamoyl phosphate + L-Ornithine <=> Orthophosphate + L-Citrulline (R01398, EC 2.1.3.3). Catalysed by ornithine carbamoyltransferase: argF (ABVG11_10140).
(4) L-Citrulline <=> N-(L-Arginino)succinate. Reaction R01954.
(5) N-(L-Arginino)succinate <=> L-Arginine. N-(L-Arginino)succinate <=> Fumarate + L-Arginine (R01086, EC 4.3.2.1). Catalysed by argininosuccinate lyase: argH (ABVG11_07785).
(6) L-Arginine <=> CO2 + Ammonia. L-Arginine + 2 H2O <=> L-Ornithine + CO2 + 2 Ammonia (R13308, EC 3.5.3.27). Catalysed by arginine dihydrolase: ddaH (ABVG11_03650).

## C5 isoprenoid biosynthesis, non-mevalonate pathway (module M00096, complete in this genome)
(1) D-Glyceraldehyde 3-phosphate + Pyruvate <=> 1-Deoxy-D-xylulose 5-phosphate. Reaction R05636.
(2) 1-Deoxy-D-xylulose 5-phosphate <=> 2-C-Methyl-D-erythritol 4-phosphate. 2-C-Methyl-D-erythritol 4-phosphate + NADP+ <=> 1-Deoxy-D-xylulose 5-phosphate + NADPH + H+ (R05688, EC 1.1.1.267). Catalysed by 1-deoxy-D-xylulose-5-phosphate reductoisomerase: dxr (ABVG11_11085).
(3) 2-C-Methyl-D-erythritol 4-phosphate <=> 4-(Cytidine 5'-diphospho)-2-C-methyl-D-erythritol. Reaction R05633.
(4) 4-(Cytidine 5'-diphospho)-2-C-methyl-D-erythritol <=> 2-Phospho-4-(cytidine 5'-diphospho)-2-C-methyl-D-erythritol. Reaction R05634.
(5) 2-Phospho-4-(cytidine 5'-diphospho)-2-C-methyl-D-erythritol <=> 2-C-Methyl-D-erythritol 2,4-cyclodiphosphate. Reaction R05637.
(6) 2-C-Methyl-D-erythritol 2,4-cyclodiphosphate <=> 1-Hydroxy-2-methyl-2-butenyl 4-diphosphate. 2-C-Methyl-D-erythritol 2,4-cyclodiphosphate + 2 Reduced ferredoxin <=> 1-Hydroxy-2-methyl-2-butenyl 4-diphosphate + H2O + 2 Oxidized ferredoxin (R08689, EC 1.17.7.1). Catalysed by (E)-4-hydroxy-3-methylbut-2-enyl-diphosphate synthase: ispG (ABVG11_11075). Alternatively: 1-Hydroxy-2-methyl-2-butenyl 4-diphosphate + H2O + Oxidized flavodoxin <=> 2-C-Methyl-D-erythritol 2,4-cyclodiphosphate + Reduced flavodoxin (R10859, EC 1.17.7.3). Catalysed by (E)-4-hydroxy-3-methylbut-2-enyl-diphosphate synthase: ispG.
(7) 1-Hydroxy-2-methyl-2-butenyl 4-diphosphate <=> Isopentenyl diphosphate. Reaction R05884.
(8) Isopentenyl diphosphate <=> Dimethylallyl diphosphate (R01123, EC 5.3.3.2). Catalysed by isopentenyl-diphosphate Delta-isomerase: idi (ABVG11_08285).

## C10-C20 isoprenoid biosynthesis, bacteria (module M00364, complete in this genome)
(1) Dimethylallyl diphosphate + Isopentenyl diphosphate <=> Geranyl diphosphate. Dimethylallyl diphosphate + Isopentenyl diphosphate <=> Diphosphate + Geranyl diphosphate (R01658, EC 2.5.1.1). Catalysed by geranylgeranyl diphosphate synthase, type I: ABVG11_08210.
(2) Geranyl diphosphate + Isopentenyl diphosphate <=> trans,trans-Farnesyl diphosphate. Geranyl diphosphate + Isopentenyl diphosphate <=> Diphosphate + trans,trans-Farnesyl diphosphate (R02003, EC 2.5.1.10). Catalysed by geranylgeranyl diphosphate synthase, type I: ABVG11_08210.
(3) trans,trans-Farnesyl diphosphate + Isopentenyl diphosphate <=> Geranylgeranyl diphosphate. trans,trans-Farnesyl diphosphate + Isopentenyl diphosphate <=> Diphosphate + Geranylgeranyl diphosphate (R02061, EC 2.5.1.29). Catalysed by geranylgeranyl diphosphate synthase, type I: ABVG11_08210.

## Leucine biosynthesis, 2-oxoisovalerate => 2-oxoisocaproate (module M00432, complete in this genome)
(1) 3-Methyl-2-oxobutanoic acid + Acetyl-CoA <=> alpha-Isopropylmalate. alpha-Isopropylmalate + CoA <=> Acetyl-CoA + 3-Methyl-2-oxobutanoic acid + H2O (R01213, EC 2.3.3.13). Catalysed by 2-isopropylmalate synthase: cimA (ABVG11_11690), leuA (ABVG11_25420).
(2) alpha-Isopropylmalate <=> (2R,3S)-3-Isopropylmalate. alpha-Isopropylmalate <=> 2-Isopropylmaleate + H2O (R03968, EC 4.2.1.33). Catalysed by 3-isopropylmalate/(R)-2-methylmalate dehydratase large subunit: leuC (ABVG11_11575); 3-isopropylmalate/(R)-2-methylmalate dehydratase small subunit: leuD (ABVG11_11570). Then: (2R,3S)-3-Isopropylmalate <=> 2-Isopropylmaleate + H2O (R04001, EC 4.2.1.33). Catalysed by 3-isopropylmalate/(R)-2-methylmalate dehydratase large subunit: leuC; 3-isopropylmalate/(R)-2-methylmalate dehydratase small subunit: leuD.
(3) (2R,3S)-3-Isopropylmalate => 4-Methyl-2-oxopentanoate. Reaction R04426 then R01652.

## Siroheme biosynthesis, glutamyl-tRNA => siroheme (module M00846, partly present)
(1) L-Glutamyl-tRNA(Glu) <=> (S)-4-Amino-5-oxopentanoate. Reaction R04109.
(2) (S)-4-Amino-5-oxopentanoate <=> 5-Aminolevulinate. Reaction R02272.
(3) 5-Aminolevulinate <=> Porphobilinogen. Reaction R00036 (hemB), as in step 4 of module M00121.
(4) Porphobilinogen <=> Hydroxymethylbilane. Reaction R00084 (hemC), as in step 5 of module M00121.
(5) Hydroxymethylbilane <=> Uroporphyrinogen III. Reaction R03165.
(6) Uroporphyrinogen III <=> Precorrin 2. 2 S-Adenosyl-L-methionine + Uroporphyrinogen III <=> 2 S-Adenosyl-L-homocysteine + Precorrin 2 (R03194, EC 2.1.1.107). Catalysed by uroporphyrin-III C-methyltransferase / precorrin-2 dehydrogenase / sirohydrochlorin ferrochelatase: cobA (ABVG11_07700).
(7) Precorrin 2 <=> Sirohydrochlorin. Precorrin 2 + NAD+ <=> Sirohydrochlorin + NADH + H+ (R03947, EC 1.3.1.76). Catalysed by uroporphyrin-III C-methyltransferase / precorrin-2 dehydrogenase / sirohydrochlorin ferrochelatase: cobA.
(8) Sirohydrochlorin <=> Siroheme. Siroheme + 2 H+ <=> Fe2+ + Sirohydrochlorin (R02864, EC 4.99.1.4). Catalysed by uroporphyrin-III C-methyltransferase / precorrin-2 dehydrogenase / sirohydrochlorin ferrochelatase: cobA.

## Trehalose biosynthesis, D-glucose-1P => trehalose (module M00565, partly present)
(1) D-Glucose 1-phosphate <=> ADP-glucose. Reaction R00948.
(2) ADP-glucose <=> Amylose. Reaction R02421.
(3) Amylose <=> Starch. Reaction R02110.
(4) Starch <=> Maltodextrin. Starch + n H2O <=> (n+1) Maltodextrin (R11261, EC 3.2.1.68). Catalysed by isoamylase: glgX (ABVG11_09690), glgX (ABVG11_12060).
(5) Maltodextrin <=> 1-alpha-D-[(1->4)-alpha-D-Glucosyl](n-1)-alpha-D-glucopyranoside (R01824, EC 5.4.99.15). Catalysed by (1->4)-alpha-D-glucan 1-alpha-D-glucosylmutase: treY (ABVG11_09695).
(6) 1-alpha-D-[(1->4)-alpha-D-Glucosyl](n-1)-alpha-D-glucopyranoside <=> alpha,alpha-Trehalose. 1-alpha-D-[(1->4)-alpha-D-Glucosyl](n-1)-alpha-D-glucopyranoside + H2O <=> alpha,alpha-Trehalose + Maltodextrin (R11256, EC 3.2.1.141). Catalysed by maltooligosyltrehalose trehalohydrolase: treZ (ABVG11_09730).

## Phenylalanine biosynthesis, chorismate => phenylpyruvate => phenylalanine (module M00024, partly present)
(1) Chorismate <=> Prephenate (R01715, EC 5.4.99.5). Catalysed by chorismate mutase: aroH (ABVG11_29230).
(2) Prephenate <=> Phenylpyruvate. Prephenate <=> Phenylpyruvate + H2O + CO2 (R01373, EC 4.2.1.51). Catalysed by prephenate dehydratase: pheA (ABVG11_19130).
(3) Phenylpyruvate <=> L-Phenylalanine. Reaction R00694.

## Zeaxanthin biosynthesis, lycopene => beta-carotene => zeaxanthin (module M01045, partly present)
(1) Lycopene <=> gamma-Carotene (R05341, EC 5.5.1.19). Catalysed by lycopene beta-cyclase: ABVG11_33040.
(2) gamma-Carotene <=> beta-Carotene (R03824, EC 5.5.1.19). Catalysed by lycopene beta-cyclase: ABVG11_33040.
(3) beta-Carotene <=> beta-Cryptoxanthin. Reaction R07558.
(4) beta-Cryptoxanthin <=> Zeaxanthin. Reaction R07559.

## Further reactions
* 3-Oxo-OPC8-CoA <=> OPC6-CoA. OPC6-CoA + Acetyl-CoA <=> CoA + 3-Oxo-OPC8-CoA (R07891, EC 2.3.1.16). Catalysed by acetyl-CoA acyltransferase: ABVG11_04060, ABVG11_26320.
* 3-Oxo-OPC6-CoA <=> OPC4-CoA. OPC4-CoA + Acetyl-CoA <=> CoA + 3-Oxo-OPC6-CoA (R07895, EC 2.3.1.16). Catalysed by acetyl-CoA acyltransferase: ABVG11_04060, ABVG11_26320.
* 3-Oxo-OPC4-CoA <=> (+)-7-Isojasmonic acid CoA. (+)-7-Isojasmonic acid CoA + Acetyl-CoA <=> CoA + 3-Oxo-OPC4-CoA (R07899, EC 2.3.1.16). Catalysed by acetyl-CoA acyltransferase: ABVG11_04060, ABVG11_26320.
* 15-cis-Phytoene <=> all-trans-Phytofluene. 15-cis-Phytoene + Acceptor <=> all-trans-Phytofluene + Reduced acceptor (R09692, EC 1.3.99.28, 1.3.99.29, 1.3.99.31). Catalysed by phytoene desaturase: crtI (ABVG11_33065).
* all-trans-Phytofluene <=> all-trans-zeta-Carotene. all-trans-Phytofluene + Acceptor <=> all-trans-zeta-Carotene + Reduced acceptor (R04787, EC 1.3.99.28, 1.3.99.29, 1.3.99.31). Catalysed by phytoene desaturase: crtI.
* all-trans-zeta-Carotene <=> all-trans-Neurosporene. all-trans-zeta-Carotene + Reduced acceptor + Oxygen <=> all-trans-Neurosporene + 2 H2O + Acceptor (R04798, EC 1.3.99.26, 1.3.99.28, 1.3.99.31). Catalysed by phytoene desaturase: crtI.
* all-trans-Neurosporene <=> Lycopene. all-trans-Neurosporene + Reduced acceptor + Oxygen <=> Lycopene + Acceptor + 2 H2O (R04800, EC 1.3.99.26, 1.3.99.31). Catalysed by phytoene desaturase: crtI.
* Acetyl-CoA <=> Acetoacetyl-CoA. 2 Acetyl-CoA <=> CoA + Acetoacetyl-CoA (R00238, EC 2.3.1.16). Catalysed by acetyl-CoA acyltransferase: ABVG11_04060, ABVG11_26320.
* Glycine <=> L-Serine. 5,10-Methylenetetrahydrofolate + Glycine + H2O <=> Tetrahydrofolate + L-Serine (R00945, EC 2.1.2.1). Catalysed by glycine hydroxymethyltransferase: ABVG11_00980.
* Glycine <=> Ammonia. Glycine + Tetrahydrofolate + NAD+ <=> 5,10-Methylenetetrahydrofolate + Ammonia + CO2 + NADH + H+ (R01221, EC 1.4.1.27). Catalysed by glycine cleavage system T protein (aminomethyltransferase): gcvT (ABVG11_11950); glycine cleavage system H protein: gcvH (ABVG11_11955).
* GTP <=> 2,5-Diamino-6-(5-phospho-D-ribosylamino)pyrimidin-4(3H)-one. GTP + 4 H2O <=> Formate + 2,5-Diamino-6-(5-phospho-D-ribosylamino)pyrimidin-4(3H)-one + 2 Orthophosphate (R00425, EC 3.5.4.25). Catalysed by GTP cyclohydrolase II: ribA (ABVG11_29880).
* 2,5-Diamino-6-(5-phospho-D-ribosylamino)pyrimidin-4(3H)-one <=> 5-Amino-6-(5'-phosphoribosylamino)uracil. 2,5-Diamino-6-(5-phospho-D-ribosylamino)pyrimidin-4(3H)-one + H2O <=> 5-Amino-6-(5'-phosphoribosylamino)uracil + Ammonia (R03459, EC 3.5.4.26). Catalysed by diaminohydroxyphosphoribosylaminopyrimidine deaminase / 5-amino-6-(5-phosphoribosylamino)uracil reductase: ribD (ABVG11_06270), ribD (ABVG11_07180).
* 5-Amino-6-(5'-phosphoribosylamino)uracil <=> 5-Amino-6-(5'-phospho-D-ribitylamino)uracil. 5-Amino-6-(5'-phospho-D-ribitylamino)uracil + NADP+ <=> 5-Amino-6-(5'-phosphoribosylamino)uracil + NADPH + H+ (R03458, EC 1.1.1.193). Catalysed by diaminohydroxyphosphoribosylaminopyrimidine deaminase / 5-amino-6-(5-phosphoribosylamino)uracil reductase: ribD.
* 5-Amino-6-(1-D-ribitylamino)uracil + L-3,4-Dihydroxybutan-2-one 4-phosphate <=> 6,7-Dimethyl-8-(D-ribityl)lumazine. 5-Amino-6-(1-D-ribitylamino)uracil + L-3,4-Dihydroxybutan-2-one 4-phosphate <=> 6,7-Dimethyl-8-(D-ribityl)lumazine + 2 H2O + Orthophosphate (R04457, EC 2.5.1.78). Catalysed by 6,7-dimethyl-8-ribityllumazine synthase: ribH (ABVG11_07165).
* 4-Hydroxybenzoate + all-trans-Polyprenyl diphosphate <=> 4-Hydroxy-3-polyprenylbenzoate. all-trans-Polyprenyl diphosphate + 4-Hydroxybenzoate <=> 4-Hydroxy-3-polyprenylbenzoate + Diphosphate (R05000, EC 2.5.1.39). Catalysed by 4-hydroxybenzoate polyprenyltransferase: mqnP (ABVG11_16640).
* D-Mannose 6-phosphate <=> D-Mannose 1-phosphate (R01818, EC 5.4.2.8). Catalysed by phosphomannomutase: ABVG11_23040.
* D-Mannose 1-phosphate <=> GDP-mannose. GTP + D-Mannose 1-phosphate <=> Diphosphate + GDP-mannose (R00885, EC 2.7.7.13). Catalysed by mannose-1-phosphate guanylyltransferase: ABVG11_22990.
* Glycine <=> 5-Aminolevulinate. Succinyl-CoA + Glycine <=> 5-Aminolevulinate + CoA + CO2 (R00830, EC 2.3.1.37). Catalysed by 5-aminolevulinate synthase: hemA (ABVG11_20135).
* Anthraniloyl-CoA <=> 2-Methylquinolin-4-ol. Anthraniloyl-CoA + 2 Malonyl-CoA <=> 2-Methylquinolin-4-ol + 3 CO2 + 3 CoA (R12049, EC 2.3.1.-). Catalysed by acyl carrier protein: ABVG11_01085.
* Indoleglycerol phosphate <=> Indole. Indoleglycerol phosphate <=> Indole + D-Glyceraldehyde 3-phosphate (R02340, EC 4.2.1.20). Catalysed by tryptophan synthase alpha chain: trpA (ABVG11_28050), trpA (ABVG11_31405).
* L-Methionine <=> S-Adenosyl-L-methionine. Orthophosphate + Diphosphate + S-Adenosyl-L-methionine <=> ATP + L-Methionine + H2O (R00177, EC 2.5.1.6). Catalysed by S-adenosylmethionine synthetase: metK (ABVG11_07290).
* (2S,4S)-4-Hydroxy-2,3,4,5-tetrahydrodipicolinate <=> 2,3,4,5-Tetrahydrodipicolinate. 2,3,4,5-Tetrahydrodipicolinate + NAD+ + H2O <=> (2S,4S)-4-Hydroxy-2,3,4,5-tetrahydrodipicolinate + NADH + H+ (R04198, EC 1.17.1.8). Catalysed by 4-hydroxy-tetrahydrodipicolinate reductase: dapB (ABVG11_10890).
* (2S,4S)-4-Hydroxy-2,3,4,5-tetrahydrodipicolinate <=> 2,3,4,5-Tetrahydrodipicolinate. 2,3,4,5-Tetrahydrodipicolinate + NADP+ + H2O <=> (2S,4S)-4-Hydroxy-2,3,4,5-tetrahydrodipicolinate + NADPH + H+ (R04199, EC 1.17.1.8). Catalysed by 4-hydroxy-tetrahydrodipicolinate reductase: dapB.
* LL-2,6-Diaminoheptanedioate <=> meso-2,6-Diaminoheptanedioate (R02735, EC 5.1.1.7). Catalysed by diaminopimelate epimerase: dapF (ABVG11_10635).
* meso-2,6-Diaminoheptanedioate <=> L-Lysine. meso-2,6-Diaminoheptanedioate <=> L-Lysine + CO2 (R00451, EC 4.1.1.20). Catalysed by diaminopimelate decarboxylase: lysA (ABVG11_12585), ABVG11_22830.
* 2-Dehydro-3-deoxy-D-arabino-heptonate 7-phosphate <=> 3-Dehydroquinate. 2-Dehydro-3-deoxy-D-arabino-heptonate 7-phosphate <=> 3-Dehydroquinate + Orthophosphate (R03083, EC 4.2.3.4). Catalysed by 3-dehydroquinate synthase: aroB (ABVG11_07380).
* 3-Dehydroquinate <=> 3-Dehydroshikimate. 3-Dehydroquinate <=> 3-Dehydroshikimate + H2O (R03084, EC 4.2.1.10). Catalysed by 3-dehydroquinate dehydratase II: aroQ (ABVG11_03880).
* Shikimate 3-phosphate <=> 5-O-(1-Carboxyvinyl)-3-phosphoshikimate. Phosphoenolpyruvate + Shikimate 3-phosphate <=> Orthophosphate + 5-O-(1-Carboxyvinyl)-3-phosphoshikimate (R03460, EC 2.5.1.19). Catalysed by 3-phosphoshikimate 1-carboxyvinyltransferase: aroA (ABVG11_13215).
* 5-O-(1-Carboxyvinyl)-3-phosphoshikimate <=> Chorismate. 5-O-(1-Carboxyvinyl)-3-phosphoshikimate <=> Chorismate + Orthophosphate (R01714, EC 4.2.3.5). Catalysed by chorismate synthase: aroC (ABVG11_07390).
* Isocitrate <=> Glyoxylate. Isocitrate <=> Succinate + Glyoxylate (R00479, EC 4.1.3.1). Catalysed by isocitrate/methylisocitrate lyase: aceA (ABVG11_30680).
* Indoleglycerol phosphate <=> L-Tryptophan. L-Serine + Indoleglycerol phosphate <=> L-Tryptophan + D-Glyceraldehyde 3-phosphate + H2O (R02722, EC 4.2.1.20). Catalysed by tryptophan synthase alpha chain: trpA.
* 3-Methyl-2-oxobutanoic acid <=> 2-Dehydropantoate. 5,10-Methylenetetrahydrofolate + 3-Methyl-2-oxobutanoic acid + H2O <=> Tetrahydrofolate + 2-Dehydropantoate (R01226, EC 2.1.2.11). Catalysed by 3-methyl-2-oxobutanoate hydroxymethyltransferase: panB (ABVG11_26985).
* (R)-Pantoate + beta-Alanine <=> Pantothenate. ATP + (R)-Pantoate + beta-Alanine <=> AMP + Diphosphate + Pantothenate (R02473, EC 6.3.2.1). Catalysed by pantoate--beta-alanine ligase: panC (ABVG11_20570).
* L-Homoserine <=> O-Phospho-L-homoserine. ATP + L-Homoserine <=> ADP + O-Phospho-L-homoserine (R01771, EC 2.7.1.39). Catalysed by homoserine kinase: thrB (ABVG11_12570).
* dTDP-glucose <=> dTDP-4-oxo-6-deoxy-D-glucose. dTDP-glucose <=> dTDP-4-oxo-6-deoxy-D-glucose + H2O (R06513, EC 4.2.1.46). Catalysed by dTDP-glucose 4,6-dehydratase: rfbB (ABVG11_04245).
* delta-Carotene <=> alpha-Carotene (R06962, EC 5.5.1.19). Catalysed by lycopene beta-cyclase: ABVG11_33040.
* Fe-coproporphyrin III <=> Heme. Fe-coproporphyrin III + 2 S-Adenosyl-L-methionine <=> Heme + 2 CO2 + 2 5'-Deoxyadenosine + 2 L-Methionine (R12002, EC 1.3.98.6). Catalysed by AdoMet-dependent heme synthase: ABVG11_21410.
